Alanine and Aspartate Metabolism in Escherichia coli str. K-12 substr. MG1655
Subsystem of model_red (coltonlloyd/OptAux), a genome-scale metabolic model of Escherichia coli str. K-12 substr. MG1655. It holds 9 reactions and 12 genes.

- L-Alanine <=> D-Alanine in the cytosol. Alanine racemase (EC 5.1.1.1), encoded by dadX [b1190] or alr [b4053].
- H2O + D-Alanine + FAD => Pyruvate + FADH2 + Ammonium in the cytosol. D-Amino acid dehydrogenase (EC 1.4.99.1), encoded by dadA [b1189].
- 2-Oxoglutarate + L-Alanine <=> L-Glutamate + Pyruvate in the cytosol. L-alanine transaminase (EC 2.6.1.2), encoded by alaA [b2290] or alaC [b2379].
- 2-Oxoglutarate + L-Aspartate <=> L-Glutamate + Oxaloacetate in the cytosol. Aspartate transaminase (EC 2.6.1.1), encoded by aspC [b0928].
- H2O + L-Asparagine => L-Aspartate + Ammonium in the periplasm. L-asparaginase (EC 3.5.1.1, 3.5.1.38, 3.5.5.4), encoded by ansB [b2957].
- L-Asparagine + H2O => L-Aspartate + Ammonium in the cytosol. L-asparaginase (EC 3.5.1.1, 3.5.1.38, 3.5.5.4), encoded by ansA [b1767] or iaaA [b0828].
- H2O + ATP + L-Aspartate + L-Glutamine => L-Asparagine + L-Glutamate + H+ + Diphosphate + AMP in the cytosol. Asparagine synthase (glutamine-hydrolysing) (EC 6.3.5.4), encoded by asnB [b0674].
- ATP + L-Aspartate + Ammonium => L-Asparagine + H+ + Diphosphate + AMP in the cytosol. Asparagine synthetase (EC 6.3.1.1, 6.3.5.4), encoded by asnA [b3744].
- L-Aspartate => Fumarate + Ammonium in the cytosol. L-aspartase (EC 4.3.1.1), encoded by aspA [b4139].